One subsystem of SRR9206341.asm1 (Gibbons-Lab/2021_microbiome_course_data), a genome-scale metabolic model of an organism or community that the file does not name: 4 reactions and 5 genes.
The model file names no subsystems; reactions are grouped by the subsystem or pathway that their identifiers have in BiGG, VMH, KEGG or MetaCyc, so a group may be only a fragment of its pathway.

1. L Alaninylglutamate  LalaLglu  transport via ABC system  periplasm
   L-alanine-L-glutamate [periplasm] + ATP [cytosol] + H2O [cytosol] → L-alanine-L-glutamate [cytosol] + ADP [cytosol] + H+ [cytosol] + Phosphate [cytosol]
   Genes: k141_50_64

2. Carnosine transport via ABC system  periplasm
   ATP [cytosol] + L-Carnosine [periplasm] + H2O [cytosol] → ADP [cytosol] + L-Carnosine [cytosol] + H+ [cytosol] + Phosphate [cytosol]
   Genes: k141_50_64

3. Phenylacetaldehyde transport via ABC system  periplasm
   ATP [cytosol] + H2O [cytosol] + Phenylacetaldehyde [periplasm] → ADP [cytosol] + H+ [cytosol] + Phenylacetaldehyde [cytosol] + Phosphate [cytosol]
   Genes: k141_49_94

4. Urea transport via ABC system (periplasm)
   ATP [cytosol] + H2O [cytosol] + Urea [periplasm] → ADP [cytosol] + H+ [cytosol] + Phosphate [cytosol] + Urea [cytosol]
   Genes: (k141_12_97 and k141_49_15) or (k141_12_97 and k141_51_88)

Subsystem: Transport, ABC system